Retinol metabolism in Arthrobacter phenanthrenivorans (strain DSM 18606 / JCM 16027 / LMG 23796 / Sphe3)
Subsystem of Path2Models BMID000000141893, a genome-scale metabolic model of Arthrobacter phenanthrenivorans (strain DSM 18606 / JCM 16027 / LMG 23796 / Sphe3). It holds 3 reactions and 6 genes.
The model assigns no subsystems; reactions are grouped by the KEGG pathway of their KEGG reaction, so a group may be only a fragment of its pathway. Arrows are two-way because the pipeline did not curate directions.

1. retinol:NAD+ oxidoreductase (MNXR4592_i), EC 1.1.1.1, 1.1.1.105
   H(+) + NADH(2-) + retinal <=> all-trans-retinol + NAD(+)  (intracellular)
   Genes: Asphe3_10410 or Asphe3_20930 or Asphe3_29180

2. retinol: NADP+ oxidoreductase (MNXR4593_i), EC 1.1.1.-, 1.1.1.105, 1.1.1.300
   H(+) + retinal + NADPH <=> all-trans-retinol + NADP(+)  (intracellular)
   Genes: Asphe3_10410 or Asphe3_20930 or Asphe3_29180

3. retinyl-palmitate palmitohydrolase (MNXR6164_i), EC 3.1.1.-, 3.1.1.1, 3.1.1.13, 3.1.1.21, 3.1.1.3, 3.1.1.64
   H2O + all-trans-retinyl palmitate <=> H(+) + palmitate + all-trans-retinol  (intracellular)
   Genes: MetaCyc_GJHZ_282_MONOMER or MetaCyc_GJHZ_2225_MONOMER or MetaCyc_GJHZ_3797_MONOMER

Genes: Asphe3_10410, Asphe3_20930, Asphe3_29180, MetaCyc_GJHZ_282_MONOMER, MetaCyc_GJHZ_2225_MONOMER, MetaCyc_GJHZ_3797_MONOMER